B_thetaiotaomicron_VPI5482 (cumbof/muODE): L-asparagine degradation I
Organism: an organism or community that the file does not name
4 reactions and 2 genes.

1. L-Glutamine amidohydrolase (rxn00189_c0), EC 3.5.1.38, 3.5.1.1
   H2O + L-Glutamine => L-Glutamate + NH3  (cytosol)
   Genes: NC_004663_1_1416
   KEGG R00256; MetaNetX MNXR100030

2. L-Asparagine amidohydrolase (rxn00342_c0), EC 3.5.1.38, 3.5.1.1
   H2O + L-Asparagine => NH3 + L-Aspartate  (cytosol)
   Genes: NC_004663_1_1416
   KEGG R00485; MetaNetX MNXR96056

3. L-Aspartate ammonia-lyase (rxn00347_c0), EC 4.3.1.1
   L-Aspartate => NH3 + Fumarate  (cytosol)
   Genes: NC_004663_1_1416 or NC_004663_1_2812
   KEGG R00490; MetaNetX MNXR96099

4. D-Glutamine amidohydrolase (rxn01153_c0), EC 3.5.1.38, 3.5.1.1
   H2O + D-Glutamine => NH3 + D-Glutamate  (cytosol)
   Genes: NC_004663_1_1416
   KEGG R01579; MetaNetX MNXR107063